De Novo Triacylglycerol Biosynthesis TG(15:0/20:5(5Z,8Z,11Z,14Z,17Z)/22:4(7Z,10Z,13Z,16Z)) (SMP0065071, PW066081)

Organism: Mus musculus
Category: Metabolite Pathway / Metabolic
Propagated by homology from SMP0017554

Description:
A triglyceride (TG, triacylglycerol, TAG, or triacylglyceride) is an ester derived from glycerol and three fatty acids. Triglycerides are the main constituents of body fat in humans and other animals, as well as vegetable fat. They are also present in the blood to enable the bidirectional transference of adipose fat and blood glucose from the liver, and are a major component of human skin oils (Wikipedia). De novo biosynthesis of triglycerides is also known as the phosphatidic acid pathway, and it is mainly associated with the liver and adipose tissue. All membrane-localized enzymes are coloured dark green in the image. First, dihydroxyacetone phosphate (or glycerone phosphate) from glycolysis is used by the cytosolic enzyme glycerol-3-phosphate dehydrogenase [NAD(+)] to synthesize sn-glycerol 3-phosphate. Second, the mitochondrial outer membrane enzyme glycerol-3-phosphate acyltransferase esterifies an acyl-group to the sn-1 position of sn-glycerol 3-phosphate to form 1-acyl-sn-glycerol 3-phosphate (lysophosphatidic acid or LPA). The next three steps are localized to the endoplasmic reticulum membrane. The enzyme 1-acyl-sn-glycerol-3-phosphate acyltransferase converts LPA into phosphatidic acid (1,2-diacyl-sn-glycerol 3-phosphate) by esterifying an acyl-group to the sn-2 position of the glycerol backbone. Next, magnesium-dependent phosphatidate phosphatase catalyzes the conversion of phosphatidic acid into diacylglycerol. Last, the enzyme diacylglycerol O-acyltransferase synthesizes triacylglycerol from diacylglycerol and a fatty acyl-CoA.

Reactions and transport:
1. NADH + Dihydroxyacetone phosphate + Hydrogen Ion => NAD + Glycerol 3-phosphate; enzyme: Glycerol-3-phosphate dehydrogenase [NAD(+)], cytoplasmic (Gpd1)
2. Pentadecanoyl-CoA + Glycerol 3-phosphate => Coenzyme A + LPA(15:0/0:0); enzyme: Glycerol-3-phosphate acyltransferase 1, mitochondrial (Gpam)
3. Transport: LPA(15:0/0:0) [Mitochondrial Outer Membrane] => LPA(15:0/0:0) [Endoplasmic Reticulum Membrane]
4. Eicosapentaenoyl-CoA + LPA(15:0/0:0) => Coenzyme A + PA(15:0/20:5(5Z,8Z,11Z,14Z,17Z)); enzyme: 1-acyl-sn-glycerol-3-phosphate acyltransferase beta (Agpat2)
5. Water + PA(15:0/20:5(5Z,8Z,11Z,14Z,17Z)) => DG(15:0/20:5(5Z,8Z,11Z,14Z,17Z)/0:0) + Phosphate; enzyme: Phosphatidate phosphatase LPIN1 (Lpin1)
6. DG(15:0/20:5(5Z,8Z,11Z,14Z,17Z)/0:0) + Adrenoyl-CoA => Coenzyme A + TG(15:0/20:5(5Z,8Z,11Z,14Z,17Z)/22:4(7Z,10Z,13Z,16Z)); enzyme: Diacylglycerol O-acyltransferase 1 (Dgat1)

Linked pathways:
Glycolysis via Dihydroxyacetone phosphate

Proteins:
Diacylglycerol O-acyltransferase 1 (Dgat1, Q9Z2A7); Glycerol-3-phosphate acyltransferase 1, mitochondrial (Gpam, Q61586); Phosphatidate phosphatase LPIN1 (Lpin1, Q91ZP3); 1-acyl-sn-glycerol-3-phosphate acyltransferase beta (Agpat2, Q8K3K7); Glycerol-3-phosphate dehydrogenase [NAD(+)], cytoplasmic (Gpd1, P13707)

Metabolites:
Adrenoyl-CoA; Coenzyme A; DG(15:0/20:5(5Z,8Z,11Z,14Z,17Z)/0:0); Dihydroxyacetone phosphate; Eicosapentaenoyl-CoA; Glycerol 3-phosphate; Hydrogen Ion; LPA(15:0/0:0); NAD; NADH; PA(15:0/20:5(5Z,8Z,11Z,14Z,17Z)); Pentadecanoyl-CoA; Phosphate; TG(15:0/20:5(5Z,8Z,11Z,14Z,17Z)/22:4(7Z,10Z,13Z,16Z)); Water

References:
PMID 8944226, PMID 3027100, PMID 3755721, PMID 3015943, PMID 11792863, PMID 11138012, PMID 16141072